all_models_refined (auz107/DS_Lab): Starch and sucrose metabolism
Organism: Cryptosporidium hominis
7 reactions.
The model file names no subsystems; reactions are grouped by the subsystem or pathway that their identifiers have in BiGG, VMH, KEGG or MetaCyc, so a group may be only a fragment of its pathway.

1. Alpha-amylase, extracellular (strch1 -> strch2) (R_AMY1e)
   8 H2O + Starch, structure 1 (1,6-{7[1,4-Glc], 4[1,4-Glc]}) -> 8 glc-D + Starch, structure 2 (1,6-{2[1,4-Glc], [1,4-Glc]})  (extracellular space)

2. Alpha-amylase, extracellular (glygn2 -> glygn4) (R_AMY2e)
   8 H2O + Glycogen, structure 2 (glycogenin-1,6-{7[1,4-Glc], 4[1,4-Glc]}) -> 8 glc-D + Glycogen, structure 4 (glycogenin-1,6-{2[1,4-Glc], [1,4-Glc]})  (extracellular space)

3. 1,4-alpha-glucan branching enzyme (glygn1 -> glygn2) (R_GLBRAN)
   Glycogen, structure 1 (glycogenin-11[1,4-Glc]) -> Glycogen, structure 2 (glycogenin-1,6-{7[1,4-Glc], 4[1,4-Glc]})  (cytosol)

4. Glycogen phosphorylase (glygn2 -> dxtrn) (R_GLPASE1)
   3 Phosphate + Glycogen, structure 2 (glycogenin-1,6-{7[1,4-Glc], 4[1,4-Glc]}) -> 3 D-Glucose 1-phosphate + Phosphorylase-limit dextrin (glycogenin-1,6{4[1,4-Glc], 4[1,4-Glc]})  (cytosol)

5. Glycogen debranching enzyme (R_GLDBRAN)
   H2O + Phosphorylase-limit dextrin (glycogenin-1,6{4[1,4-Glc], 4[1,4-Glc]}) -> glc-D + Glycogen, structure 3 (glycogenin-7[1,4-Glc])  (cytosol)

6. Glycogen phosphorylase (amyls -> glc-D) (R_GLPASE2)
   7 H2O + Glycogen, structure 3 (glycogenin-7[1,4-Glc]) -> 7 glc-D + Tyr-ggn  (cytosol)

7. Alpha glucosidase (R_MALT), EC 3.2.1.20
   H2O + Maltose C12H22O11 -> 2 glc-D  (cytosol)